Achromobacter xylosoxidans PCF1_G1423 (cristalzucsd/Achromobacter_xylosoxidans): Glycine and Serine Metabolism
Organism: Achromobacter xylosoxidans
17 reactions and 32 genes.
The model file names no subsystems; reactions are grouped by the subsystem or pathway that their identifiers have in BiGG, VMH, KEGG or MetaCyc, so a group may be only a fragment of its pathway.

1. L-threonine dehydrogenase, EC 1.1.1.103
   L-Threonine + NAD+ → H+ + L-2-Amino-3-oxobutanoate + NADH  (cytoplasm)
   Genes: fig|222.448.peg.3133

2. Glycine C-acetyltransferase, EC 2.3.1.29, 2.3.1.37
   Acetyl-CoA + Glycine ⇌ L-2-Amino-3-oxobutanoate + CoA  (cytoplasm)
   Genes: fig|222.448.peg.2893

3. Glycerate kinase, EC 2.7.1.31, 2.7.1.165
   ATP + (R)-Glycerate → D-Glycerate 2-phosphate + H+ + ADP  (cytoplasm)
   Genes: fig|222.448.peg.5569

4. (S)-alpha-hydroxyglutarate dehydrogenase, EC 1.1.1.272, 1.1.1.399
   NAD+ + (S)-2-Hydroxyglutarate ⇌ 2-Oxoglutarate + H+ + NADH  (cytoplasm)
   Genes: fig|222.448.peg.5104

5. (R)-alpha-hydroxyglutarate dehydrogenase
   NAD+ + (R)-2-Hydroxyglutarate ⇌ 2-Oxoglutarate + H+ + NADH  (cytoplasm)
   Genes: fig|222.448.peg.5104

6. Phospho-L-serine phosphatase (periplasmic), EC 3.1.3.3
   H2O + O-Phospho-L-serine → L-Serine + Phosphate  (periplasm)
   Genes: fig|222.448.peg.5985 or fig|222.448.peg.1385

7. N-methyltryptophan oxidase, EC 1.5.3.2
   O2 + N-Methyltryptophan + H2O → Formaldehyde + L-Tryptophan + Hydrogen peroxide  (cytoplasm)
   Genes: fig|222.448.peg.4588 or fig|222.448.peg.4571 or fig|222.448.peg.6350 or fig|222.448.peg.1113

8. Phosphoglycerate dehydrogenase, EC 1.1.1.95
   3-Phospho-D-glycerate + NAD+ → H+ + NADH + 3-Phosphohydroxypyruvate  (cytoplasm)
   Genes: fig|222.448.peg.4573 or fig|222.448.peg.4985 or fig|222.448.peg.5087 or fig|222.448.peg.5104 or fig|222.448.peg.5463 or fig|222.448.peg.375 or fig|222.448.peg.383 or fig|222.448.peg.384 or fig|222.448.peg.1182 or fig|222.448.peg.1866 or fig|222.448.peg.2237 or fig|222.448.peg.2296

9. Phosphoserine transaminase, EC 2.6.1.52
   L-Glutamate + 3-Phosphohydroxypyruvate → 2-Oxoglutarate + O-Phospho-L-serine  (cytoplasm)
   Genes: fig|222.448.peg.6231

10. Phosphoserine phosphatase (L-serine), EC 3.1.3.3
   O-Phospho-L-serine + H2O → L-Serine + Phosphate  (cytoplasm)
   Genes: fig|222.448.peg.5985 or fig|222.448.peg.1385

11. L-serine deaminase, EC 4.3.1.15, 4.3.1.19, 4.3.1.17
   L-Serine → Ammonium + Pyruvate  (cytoplasm)
   Genes: fig|222.448.peg.5867 or fig|222.448.peg.6337

12. Glycine hydroxymethyltransferase, reversible, EC 2.1.2.1
   L-Serine + 5,6,7,8-Tetrahydrofolate ⇌ 5,10-Methylenetetrahydrofolate + H2O + Glycine  (cytoplasm)
   Genes: fig|222.448.peg.5313 or fig|222.448.peg.5313

13. 4-hydroxy-L-threonine aldolase
   4-Hydroxy-L-threonine ⇌ Glycine + Glycolaldehyde  (cytoplasm)
   Genes: fig|222.448.peg.6101

14. L-serine dehydrogenase, EC 1.1.1.276
   L-Serine + NADP+ ⇌ H+ + 2-Aminomalonate semialdehyde + NADPH  (cytoplasm)
   Genes: fig|222.448.peg.3095

15. D-serine deaminase, EC 4.3.1.18
   D-Serine → Ammonium + Pyruvate  (cytoplasm)
   Genes: fig|222.448.peg.5837 or fig|222.448.peg.1872

16. S-2-hydroxyglutarate oxidase
   O2 + (S)-2-Hydroxyglutarate → 2-Oxoglutarate + Hydrogen peroxide  (cytoplasm)
   Genes: fig|222.448.peg.5641

17. Sarcosine oxidase, EC 1.5.3.1
   O2 + H2O + Sarcosine → Formaldehyde + Glycine + Hydrogen peroxide  (cytoplasm)
   Genes: fig|222.448.peg.4587 or fig|222.448.peg.4570

Genes: fig|222.448.peg.5867, fig|222.448.peg.6337, fig|222.448.peg.3133, fig|222.448.peg.5313, fig|222.448.peg.2893, fig|222.448.peg.5569, fig|222.448.peg.6231, fig|222.448.peg.5985, fig|222.448.peg.1385, fig|222.448.peg.5104, fig|222.448.peg.4588, fig|222.448.peg.4571, fig|222.448.peg.6350, fig|222.448.peg.1113, fig|222.448.peg.4573, fig|222.448.peg.4985, fig|222.448.peg.5087, fig|222.448.peg.5463, fig|222.448.peg.375, fig|222.448.peg.383, fig|222.448.peg.384, fig|222.448.peg.1182, fig|222.448.peg.1866, fig|222.448.peg.2237, fig|222.448.peg.2296, fig|222.448.peg.5837, fig|222.448.peg.1872, fig|222.448.peg.3095, fig|222.448.peg.5641, fig|222.448.peg.6101, fig|222.448.peg.4587, fig|222.448.peg.4570